AGORA2 Escherichia coli 2722950, a genome-scale metabolic model of Escherichia coli 2722950: subsystems with one or two reactions

- ATP + Dimethylallyl diphosphate + H+ ⇌ Isopentenyladenosine-5-triphosphate + Diphosphate in the cytosol. 2-Isopentenyl-diphosphate:ATP delta2-isopentenyltransferase, encoded by WP_001430968.1 or EC2722950_RS18675.
- ADP + Dimethylallyl diphosphate + H+ ⇌ Isopnetenyladenosine-5-diphosphate + Diphosphate in the cytosol. 2-Isopentenyl-diphosphate:ADP delta2-isopentenyltransferase, encoded by WP_001430968.1 or EC2722950_RS18675.
Subsystem: Zeatin biosynthesis

- (Hydroxymethylphenyl)succinyl-CoA + NAD+ ⇌ Benzoylsuccinyl-CoA + H+ + NADH in the cytosol. (3S)-3-Hydroxyacyl-CoA:NAD+ oxidoreductase, encoded by EC2722950_RS14165 or EC2722950_RS22135.
- 4-Methylmuconolactone ⇌ 3-Methylmuconolactone in the cytosol. 4-Carboxymethyl-4-methylbut-2-en-1,4-olide methylmutase, encoded by WP_001295318.1.
Subsystem: Toluene degradation

- 3-hydroxypropanoyl-CoA(4-) ⇌ H2O + acryloyl-CoA(4-) in the cytosol. 3-Hydroxypropionyl-CoA hydro-lyase, encoded by (EC2722950_RS22135 or EC2722950_RS14165) or (EC2722950_RS11425 or WP_001069467.1).
Subsystem: Carbon fixation pathways in prokaryotes

- 2-Aminobut-2-enoate + H2O ⇌ 2-Oxobutanoate + Ammonium in the cytosol. 2-Aminobut-2-enoate aminohydrolase (spontaneous), encoded by EC2722950_RS11765.
Subsystem: Glycine, serine and threonine metabolism

- Biuret + H2O ⇌ Allophanate + Ammonium in the cytosol. biuret amidohydrolase, encoded by WP_000114984.1 or EC2722950_RS19215.
- Biuret + H2O + H+ ⇌ CO2 + Ammonium + Urea in the cytosol. Biuret amidohydrolase, encoded by WP_000114984.1 or EC2722950_RS19215.
Subsystem: Atrazine degradation

- Benzamide [extracellular space] ⇌ Benzamide [periplasm]. Benzamide diffusion extracellular to periplasm, no gene assigned.
Subsystem: Transport, extracellular

- (3S)-Citryl-CoA ⇌ Acetyl-CoA + H+ + Oxaloacetate in the cytosol. (3S)-citryl-CoA oxaloacetate-lyase (acetyl-CoA-forming), encoded by EC2722950_RS07370.
Subsystem: C5-branched dibasic acid metabolism

- 2 Ferrocytochrome C + Hydrogen peroxide + 2 H+ → 2 Ferricytochrome c + 2 H2O in the cytosol. Cytochrome c peroxidase (EC 1.11.1.5), encoded by WP_000784827.1.
- H2O + Diphosphate → H+ + 2 phosphate in the cytosol. Inorganic Diphosphatase (EC 3.6.1.1), encoded by WP_000055072.1 or EC2722950_RS24205.
Subsystem: Oxidative phosphorylation

- 25(S)-trihydroxycoprostanoyl-CoA + NAD+ ⇌ 3a,7a-Dihydroxy-5b-24-oxocholestanoyl-CoA + H+ + NADH in the cytosol. 3alpha,7alpha,24-trihydroxy-5beta-cholestanoyl-CoA oxidoreductase (NAD), encoded by EC2722950_RS14165 or EC2722950_RS22135.
- 11-deoxycorticosterone ⇌ 20-Hydroxy-3-oxopregn-4-en-21-al in the cytosol. 11-Deoxycorticosterone ketol-isomerase, encoded by EC2722950_RS16125 or WP_000724153.1.
Subsystem: Steroid metabolism

- H2O + Isochorismate → 2,3-Dihydro-2,3-dihydroxybenzoate + Pyruvate in the cytosol. isochorismatase (EC 3.3.2.1), encoded by EC2722950_RS04395.
- 2,3-Dihydro-2,3-dihydroxybenzoate + NAD+ ⇌ 2,3-Dihydroxybenzoate + H+ + NADH in the cytosol. 2,3-dihydro-2,3-dihydroxybenzoate dehydrogenase (EC 1.3.1.28), encoded by EC2722950_RS04400.
Subsystem: Biosynthesis of siderophore group nonribosomal peptides

- 2,3-Dimethylmalate ⇌ Propionate + Pyruvate in the cytosol. 2,3-Dimethylmalate pyruvate-lyase, encoded by WP_000639996.1.
Subsystem: Nicotine degradation

- 2-Oxoglutarate + Gibberellin A9 + O2 ⇌ CO2 + Gibberellin A4 + Succinate in the cytosol. (Gibberellin-9),2-oxoglutarate:oxygen oxidoreductase (3beta-hydroxylating), encoded by WP_000004027.1.
- 2-Oxoglutarate + Gibberellin 20 + O2 → CO2 + Gibberellin 1 + Succinate in the cytosol. (Gibberellin-20),2-oxoglutarate:oxygen oxidoreductase (3beta-hydroxylating), encoded by WP_000004027.1.
Subsystem: Diterpenoid biosynthesis

- H2O + Lactulose → D-Fructose + D-Galactose in the cytosol. B-galactosidase (Lactulose), encoded by 1116121.3.3595_12.peg or 1116121.3.598_12.peg.
Subsystem: Heparan sulfate degradation

- L-Glutamyl-tRNA(Glu) + H+ + NADPH → L-Glutamate 1-semialdehyde + NADP+ + tRNA (Glu) in the cytosol. glutamyl-tRNA reductase (EC 1.2.1.70), encoded by EC2722950_RS07855 or WP_001299679.1.
- ATP + L-glutamate + tRNA (Glu) → AMP + L-Glutamyl-tRNA(Glu) + Diphosphate in the cytosol. Glutamyl-tRNA synthetase (EC 6.1.1.17), encoded by EC2722950_RS05475.
Subsystem: tRNA Charging

- gibberellin A1(1-) + H2O → GA2 + D-Galactose in the cytosol. Beta-Galactosidase (EC 3.2.1.23), encoded by WP_000177906.1 or EC2722950_RS03175.
Subsystem: Glycosphingolipid metabolism

- 5(S)-HPETE(1-) + 2 Reduced glutathione → 5(S)-HETE + Oxidized glutathione + H2O in the cytosol. Glutathione Peroxidase (EC 1.11.1.9), encoded by EC2722950_RS10380 or WP_001154168.1.
Subsystem: Arachidonic acid metabolism

- 3a,7a-Dihydroxy-5b-24-oxocholestanoyl-CoA + CoA → chenodeoxycholoyl coenzyme a + Propanoyl-CoA in the cytosol. Propanoyl Coenzyme A C-Acyltransferase cytosolic, encoded by EC2722950_RS03165 or WP_001737869.1.
- NAD+ + 5beta-cholestane-3alpha,7alpha,26-triol ⇌ H+ + NADH + 3alpha,7alpha-dihydroxy-5beta-cholestan-26-al in the cytosol. Alcohol Dehydrogenase Bile Acid Biosynthesis, encoded by EC2722950_RS20780 or EC2722950_RS24385 or EC2722950_RS09095 or EC2722950_RS03085 or WP_001058802.1 or EC2722950_RS08020 or WP_000741518.1.
Subsystem: Bile acid synthesis

- Protein serine ⇌ [Protein]-D-serine in the cytosol. [Protein]-L-serine epimerase, encoded by EC2722950_RS22770 or WP_000201820.1.
- ATP + Protein histidine → ADP + H+ + Protein N-pros-phosphohistidine in the cytosol. ATP:protein-L-histidine N(pi)-phosphotransferase, encoded by EC2722950_RS13945 or WP_001413598.1.
Subsystem: Histone phosphorylation

- cis-2-Methyl-5-isopropylhexa-2,5-dienal + H2O + NAD+ ⇌ cis-2-Methyl-5-isopropylhexa-2,5-dienoic acid + 2 H+ + NADH in the cytosol. cis-2-Methyl-5-isopropylhexa-2,5-dienal dehydrogenase, encoded by EC2722950_RS19960 or WP_000799956.1.
- H2O + NAD+ + trans-2-Methyl-5-isopropylhexa-2,5-dienal ⇌ 2 H+ + NADH + trans-2-Methyl-5-isopropylhexa-2,5-dienoic acid in the cytosol. trans-2-Methyl-5-isopropylhexa-2,5-dienal dehydrogenase, encoded by EC2722950_RS19960 or WP_000799956.1.
Subsystem: Limonene and pinene degradation

- 2-Methylnaphthalene + Fumarate → Naphthyl-2-methyl-succinic acid in the cytosol. Spore photoproduct lyase (EC 4.1.99.-), encoded by WP_001076997.1.
- Naphthyl-2-methyl-succinic acid + Succinyl-CoA ⇌ Naphthyl-2-methyl-succinyl-CoA + Succinate in the cytosol. Acetyl-CoA:acetoacetyl-CoA transferase, alpha subunit (EC 2.8.3.8) (EC 2.8.3.-), encoded by (EC2722950_RS10290 or EC2722950_RS13555) and (EC2722950_RS13560 or EC2722950_RS10290).
Subsystem: Naphthalene degradation

- Ornithine ⇌ D-ornithinium(1+) in the cytosol. Ornithine racemase, encoded by EC2722950_RS14165 or EC2722950_RS22135.
Subsystem: D-Arginine and D-ornithine metabolism

- (Z)-Phenylacetaldehyde oxime ⇌ Benzyl cyanide + H2O in the cytosol. (Z)-phenylacetaldehyde-oxime hydro-lyase, encoded by WP_001738541.1 or EC2722950_RS07750 or EC2722950_RS23160.
Subsystem: Cyanoamino acid metabolism

- H2O + pantetheine → cysteaminium + (R)-Pantothenate in the cytosol. (R)-Pantetheine Amidohydrolase (EC 3.5.1.92), encoded by EC2722950_RS10555 or WP_001413360.1.
- N-[(R)-pantothenoyl]-L-cysteinate + ATP ⇌ N-((R)-4-Phosphopantothenoyl)-L-cysteine + ADP + H+ in the cytosol. ATP:Pantothenate 4-Phosphotransferase (EC 2.7.1.33), encoded by EC2722950_RS01310.
Subsystem: CoA catabolism

- ATP + Lipoate ⇌ lipoyl-AMP(1-) + Diphosphate in the cytosol. RE1944 (EC 2.3.1.65), encoded by EC2722950_RS25120 or EC2722950_RS25115.
Subsystem: Lipoate metabolism

- H2O + Sedoheptulose 1,7-bisphosphate → phosphate + Sedoheptulose 7-phosphate in the cytosol. Sedoheptulose 1,7-bisphosphate 1-phosphohydrolase, encoded by EC2722950_RS12530.
Subsystem: Carbon fixation in photosynthetic organisms

- S-Adenosyl-L-methionine + Phospholipid olefinic fatty acid ⇌ S-Adenosyl-L-homocysteine + H+ + Phospholipid methylene fatty acid in the cytosol. S-Adenosyl-L-methionine:unsaturated-phospholipid methyltransferase, encoded by EC2722950_RS22080.
Subsystem: Isoquinoline alkaloid biosynthesis

- ATP + H2O + Selenide → AMP + phosphate + Selenophosphate in the cytosol. Selenophosphate Synthase (EC 2.7.9.3), encoded by EC2722950_RS10655 or WP_000371928.1.
Subsystem: Selenoamino acid metabolism